Transport, extracellular in Homo sapiens (part 8 of 15)
Subsystem of Recon3D_copy (cdanielmachado/fluxbound), a genome-scale metabolic model of Homo sapiens. It holds 2613 reactions and 264 genes.
The model file names no subsystems; reactions are grouped by the subsystem or pathway that their identifiers have in BiGG, VMH, KEGG or MetaCyc, so a group may be only a fragment of its pathway.

1135. Pyruvate Transport by Smct1
   Sodium [extracellular space] + Pyruvate [extracellular space] <=> Sodium [cytosol] + Pyruvate [cytosol]
   Genes: SLC5A8

1136. Pyruvate transport in via proton symport
   H+ [extracellular space] + Pyruvate [extracellular space] <=> H+ [cytosol] + Pyruvate [cytosol]
   Genes: SLC16A3 or SLC16A7 or SLC16A1

1137. Major Facilitator (Mfs) Tcdb:2.A.1.13.1
   Formate [cytosol] + Pyruvate [extracellular space] <=> Formate [extracellular space] + Pyruvate [cytosol]
   Genes: SLC16A1

1138. Major Facilitator(MFS) TCDB:2.A.1.13.1
   Formate [extracellular space] + Propionate (n-C3:0) [cytosol] <=> Formate [cytosol] + Propionate (n-C3:0) [extracellular space]
   Genes: SLC16A1

1139. Chloride transport via formate countertransport (2:1)
   2 Chloride [extracellular space] + Formate [cytosol] => 2 Chloride [cytosol] + Formate [extracellular space]
   Genes: SLC26A6

1140. Major Facilitator(MFS) TCDB:2.A.1.13.1
   Formate [extracellular space] + Retinoate [cytosol] <=> Formate [cytosol] + Retinoate [extracellular space]
   Genes: SLC16A1

1141. Chloride transport via formate countertransport
   Chloride [extracellular space] + 2 Formate [cytosol] => Chloride [cytosol] + 2 Formate [extracellular space]
   Genes: SLC26A4

1142. Propionate Transport by Smct1
   Sodium [extracellular space] + Propionate (n-C3:0) [extracellular space] <=> Sodium [cytosol] + Propionate (n-C3:0) [cytosol]
   Genes: SLC5A8

1143. Propionate transport, diffusion
   Propionate (n-C3:0) [extracellular space] => Propionate (n-C3:0) [cytosol]

1144. Active transport
   Acetate [extracellular space] + Sodium [extracellular space] => Acetate [cytosol] + Sodium [cytosol]

1145. Transport of Kynurenic Acid
   4-Hydroxy-2-quinolinecarboxylic acid [extracellular space] <=> 4-Hydroxy-2-quinolinecarboxylic acid [cytosol]

1146. Urate export from cytosol
   Urate [cytosol] => Urate [extracellular space]

1147. ATP-binding Cassette (ABC) TCDB:3.A.1.208.7
   ATP [cytosol] + H2O [cytosol] + Urate [cytosol] => ADP [cytosol] + H+ [cytosol] + Phosphate [cytosol] + Urate [extracellular space]
   Genes: ABCC4

1148. Zinc (Zn2+)-Iron (Fe2+) Permease (Zip), Tcdb:2.A.53.2.2
   Bicarbonate [cytosol] + Sulfate [extracellular space] => Bicarbonate [extracellular space] + Sulfate [cytosol]
   Genes: SLC26A1

1149. Sulfate transport via sodium symport
   2 Sodium [extracellular space] + Sulfate [extracellular space] <=> 2 Sodium [cytosol] + Sulfate [cytosol]
   Genes: SLC13A4

1150. Active transport
   ATP [cytosol] + H2O [cytosol] + Sulfate [cytosol] => ADP [cytosol] + H+ [cytosol] + Phosphate [cytosol] + Sulfate [extracellular space]

1151. Transport of 5-Hydroxyindoleacetate
   5-Hydroxyindoleacetate [extracellular space] + Sulfate [cytosol] <=> 5-Hydroxyindoleacetate [cytosol] + Sulfate [extracellular space]
   Genes: SLC4A1

1152. Transport of Methylmalonate, Antiport with Sulphate
   Methylmalonate [cytosol] + Sulfate [extracellular space] <=> Methylmalonate [extracellular space] + Sulfate [cytosol]

1153. Transport of Methylmalonate, Antiport with Sulphite
   Methylmalonate [cytosol] + Sulfite [extracellular space] <=> Methylmalonate [extracellular space] + Sulfite [cytosol]

1154. Transport of Methylmalonate, Antiport with Thio-Sulphate
   Methylmalonate [cytosol] + Thiosulfate [extracellular space] <=> Methylmalonate [extracellular space] + Thiosulfate [cytosol]

1155. Transport of Methylmalonate, Antiport with Phsophate
   Methylmalonate [cytosol] + Phosphate [extracellular space] <=> Methylmalonate [extracellular space] + Phosphate [cytosol]

1156. Thiosulfate transport via sodium symport
   3 Sodium [extracellular space] + Thiosulfate [extracellular space] <=> 3 Sodium [cytosol] + Thiosulfate [cytosol]
   Genes: SLC13A1

1157. Sulfate transport, extracellular
   2 H+ [cytosol] + Sulfate [cytosol] <=> 2 H+ [extracellular space] + Sulfate [extracellular space]
   Genes: SLC26A1 or SLC26A2

1158. Sulfate transport via sodium symport
   3 Sodium [extracellular space] + Sulfate [extracellular space] => 3 Sodium [cytosol] + Sulfate [cytosol]
   Genes: SLC13A1

1159. Transport of Quinolinic Acid
   Quinolinate [extracellular space] + Sulfate [cytosol] <=> Quinolinate [cytosol] + Sulfate [extracellular space]
   Genes: SLC22A6

1160. Sulfate transport via bicarbonate countertransport
   2 Bicarbonate [cytosol] + Sulfate [extracellular space] => 2 Bicarbonate [extracellular space] + Sulfate [cytosol]
   Genes: SLC26A7 or SLC26A9 or SLC26A2 or SLC26A7 or SLC26A8 or SLC26A11 or SLC26A1 or SLC26A8 or SLC26A1 or SLC26A1 or SLC26A9 or SLC26A3

1161. Sulfate transport via oxalate countertransport (2:1)
   Oxalate [cytosol] + 2 Sulfate [extracellular space] => Oxalate [extracellular space] + 2 Sulfate [cytosol]
   Genes: SLC26A6 or SLC26A6 or SLC26A6

1162. Oxalate transport via bicarbonate countertransport
   2 Bicarbonate [cytosol] + Oxalate [extracellular space] => 2 Bicarbonate [extracellular space] + Oxalate [cytosol]
   Genes: SLC26A2 or SLC26A1 or SLC26A1 or SLC26A1 or SLC26A3

1163. Transport by OATP1B Carriers into Extracellular Space
   Coproporphyrin I [extracellular space] + Bicarbonate [cytosol] => Coproporphyrin I [cytosol] + Bicarbonate [extracellular space]
   Genes: SLCO1B1 or SLCO1B3

1164. Transport by Atb Binding Cassette Transporter ABCc2 into Extracellular Space
   Coproporphyrin I [cytosol] + ATP [cytosol] + H2O [cytosol] => Coproporphyrin I [extracellular space] + ADP [cytosol] + H+ [cytosol] + Phosphate [cytosol]
   Genes: ABCC2

1165. Passive Diffusion into Extracellular Space
   Coproporphyrin I [cytosol] => Coproporphyrin I [extracellular space]

1166. Transport by OATP1B Carriers into Extracellular Space
   Coproporphyrin Iii [extracellular space] + Bicarbonate [cytosol] => Coproporphyrin Iii [cytosol] + Bicarbonate [extracellular space]
   Genes: SLCO1B1 or SLCO1B3 or SLCO2B1

1167. Transport by Atb Binding Cassette Transporter ABCc2 into Extracellular Space
   Coproporphyrin Iii [cytosol] + ATP [cytosol] + H2O [cytosol] => Coproporphyrin Iii [extracellular space] + ADP [cytosol] + H+ [cytosol] + Phosphate [cytosol]
   Genes: ABCC2 or ABCB6

1168. Passive Diffusion into Extracellular Space
   Coproporphyrin Iii [cytosol] => Coproporphyrin Iii [extracellular space]

1169. Chloride transport via bicarbonate countertransport
   Chloride [extracellular space] + 2 Bicarbonate [cytosol] => Chloride [cytosol] + 2 Bicarbonate [extracellular space]
   Genes: SLC26A8 or SLC26A7 or SLC26A2 or SLC26A9

1170. Resistance-Nodulation-Cell Division (RND) TCDB:2.A.60.1.14
   Tauroursodeoxycholate [extracellular space] + Reduced glutathione [cytosol] + Bicarbonate [cytosol] => Tauroursodeoxycholate [cytosol] + Reduced glutathione [extracellular space] + Bicarbonate [extracellular space]
   Genes: SLCO1A2

1171. Resistance-Nodulation-Cell Division (RND) TCDB:2.A.60.1.14
   Glycoursodeoxycholate [extracellular space] + Reduced glutathione [cytosol] + Bicarbonate [cytosol] => Glycoursodeoxycholate [cytosol] + Reduced glutathione [extracellular space] + Bicarbonate [extracellular space]
   Genes: SLCO1A2

1172. Resistance-Nodulation-Cell Division (RND) TCDB:2.A.60.1.14
   S-glutathionyl-2-4-dinitrobenzene [cytosol] + Cholate c [extracellular space] + Bicarbonate [cytosol] => S-glutathionyl-2-4-dinitrobenzene [extracellular space] + Cholate c [cytosol] + Bicarbonate [extracellular space]
   Genes: SLCO1A2

1173. T3 transport via facilitated diffusion
   Triiodothyronine [extracellular space] <=> Triiodothyronine [cytosol]
   Genes: SLC16A2

1174. Organic anion transporter 5 Utilized transport
   Prostaglandin H2 [extracellular space] <=> Prostaglandin H2 [cytosol]
   Genes: SLC22A10

1175. Resistance-Nodulation-Cell Division (RND) TCDB:2.A.60.1.5
   Glutathionyl-leuc4 [cytosol] + Prostaglandin E3 [extracellular space] + Bicarbonate [cytosol] => Glutathionyl-leuc4 [extracellular space] + Prostaglandin E3 [cytosol] + Bicarbonate [extracellular space]
   Genes: SLCO1B1

1176. Resistance-Nodulation-Cell Division (RND) TCDB:2.A.60.1.5
   S-glutathionyl-2-4-dinitrobenzene [cytosol] + Prostaglandin E3 [extracellular space] + Bicarbonate [cytosol] => S-glutathionyl-2-4-dinitrobenzene [extracellular space] + Prostaglandin E3 [cytosol] + Bicarbonate [extracellular space]
   Genes: SLCO1B1

1177. Organic anion transporter 5 Utilized transport
   Prostaglandin E1 [extracellular space] <=> Prostaglandin E1 [cytosol]
   Genes: SLC22A10

1178. Prostaglandine E1 transport (ATP-dependent)
   ATP [cytosol] + H2O [cytosol] + Prostaglandin E1 [cytosol] => ADP [cytosol] + H+ [cytosol] + Phosphate [cytosol] + Prostaglandin E1 [extracellular space]
   Genes: ABCC4

1179. Resistance-Nodulation-Cell Division (RND) TCDB:2.A.60.1.5
   Glutathionyl-leuc4 [cytosol] + Bicarbonate [cytosol] + Prostaglandin E1 [extracellular space] => Glutathionyl-leuc4 [extracellular space] + Bicarbonate [extracellular space] + Prostaglandin E1 [cytosol]
   Genes: SLCO1B1

1180. Resistance-Nodulation-Cell Division (RND) TCDB:2.A.60.1.5
   S-glutathionyl-2-4-dinitrobenzene [cytosol] + Bicarbonate [cytosol] + Prostaglandin E1 [extracellular space] => S-glutathionyl-2-4-dinitrobenzene [extracellular space] + Bicarbonate [extracellular space] + Prostaglandin E1 [cytosol]
   Genes: SLCO1B1

1181. Resistance-Nodulation-Cell Division (RND) TCDB:2.A.60.1.5
   S-glutathionyl-ethacrynic-acid [cytosol] + Bicarbonate [cytosol] + Prostaglandin E1 [extracellular space] => S-glutathionyl-ethacrynic-acid [extracellular space] + Bicarbonate [extracellular space] + Prostaglandin E1 [cytosol]
   Genes: SLCO1B1

1182. Leukotriene F4 transport
   Leukotriene F4 cytosol [extracellular space] <=> Leukotriene F4 cytosol [cytosol]
   Genes: SLC22A10

1183. Histamine Secretion via Secretory Vesicle (ATP Driven)
   ATP [cytosol] + H2O [cytosol] + Histamine extracellular [cytosol] => ADP [cytosol] + H+ [cytosol] + Histamine extracellular [extracellular space] + Phosphate [cytosol]
   Genes: SLC18A1 or SLC18A2

1184. S-Adenosyl-L-Methionine:Histamine N-Tele-Methyltransferase, Extracellular
   S-Adenosyl-L-methionine + Histamine extracellular => S-Adenosyl-L-homocysteine + H+ + N-Methylhistamine  (extracellular space)
   Genes: HNMT

1185. Transport of S-adenosyl-L-homocysteine
   S-Adenosyl-L-homocysteine [extracellular space] <=> S-Adenosyl-L-homocysteine [cytosol]

1186. Facilitated Diffusion Through Uniport Oct1 into Extracellular Space
   N-Methylhistamine [cytosol] <=> N-Methylhistamine [extracellular space]
   Genes: SLC22A3

1187. Histamine uniport
   Histamine extracellular [extracellular space] <=> Histamine extracellular [cytosol]
   Genes: SLC22A3 or SLC22A2 or SLC22A2 or SLC22A5

1188. Organic anion transporter 5 Utilized transport
   Leukotriene C4 ER [extracellular space] <=> Leukotriene C4 ER [cytosol]
   Genes: SLC22A10

1189. T4 transport via facilitated diffusion
   L-Thyroxine [extracellular space] <=> L-Thyroxine [cytosol]
   Genes: SLC16A2

1190. ATP-binding Cassette (ABC) TCDB:3.A.1.201.2
   ATP [cytosol] + H2O [cytosol] + Taurochenodeoxycholate [cytosol] => ADP [cytosol] + H+ [cytosol] + Phosphate [cytosol] + Taurochenodeoxycholate [extracellular space]
   Genes: ABCB11

1191. Glycoside-Pentoside-Hexuronide (GPH):Cation Symporter TCDB:2.A.28.1.1
   2 Sodium [extracellular space] + Taurochenodeoxycholate [extracellular space] => 2 Sodium [cytosol] + Taurochenodeoxycholate [cytosol]
   Genes: SLC10A1

1192. Bile acid intracellular transport
   Taurochenodeoxycholate [extracellular space] <=> Taurochenodeoxycholate [cytosol]

1193. Resistance-Nodulation-Cell Division (RND) TCDB:2.A.60.1.14
   Glutathionyl-leuc4 [cytosol] + Bicarbonate [cytosol] + Taurochenodeoxycholate [extracellular space] => Glutathionyl-leuc4 [extracellular space] + Bicarbonate [extracellular space] + Taurochenodeoxycholate [cytosol]
   Genes: SLCO1A2

1194. Resistance-Nodulation-Cell Division (RND) TCDB:2.A.60.1.5
   S-glutathionyl-2-4-dinitrobenzene [cytosol] + Prostaglandin A2 [extracellular space] + Bicarbonate [cytosol] => S-glutathionyl-2-4-dinitrobenzene [extracellular space] + Prostaglandin A2 [cytosol] + Bicarbonate [extracellular space]
   Genes: SLCO1B1

1195. Resistance-Nodulation-Cell Division (RND) TCDB:2.A.60.1.5
   S-glutathionyl-ethacrynic-acid [cytosol] + Prostaglandin A2 [extracellular space] + Bicarbonate [cytosol] => S-glutathionyl-ethacrynic-acid [extracellular space] + Prostaglandin A2 [cytosol] + Bicarbonate [extracellular space]
   Genes: SLCO1B1

1196. Transport of Trans-4-Coumarate, Extracellular
   Trans 4 Hydroxycinnamate [cytosol] + Hydroxide ion [extracellular space] <=> Trans 4 Hydroxycinnamate [extracellular space] + Hydroxide ion [cytosol]
   Genes: SLC22A11

1197. Transport by Rfc into Extracellular Space
   5,10-Methylenetetrahydrofolate [extracellular space] + Hydroxide ion [cytosol] <=> 5,10-Methylenetetrahydrofolate [cytosol] + Hydroxide ion [extracellular space]
   Genes: SLC19A1 or SLC19A1

1198. Transport by ABCa11 into Extracellular Space
   ATP [cytosol] + H2O [cytosol] + 5,10-Methylenetetrahydrofolate [cytosol] => ADP [cytosol] + H+ [cytosol] + 5,10-Methylenetetrahydrofolate [extracellular space] + Phosphate [cytosol]
   Genes: ABCC11 or ABCC1 or ABCC2 or ABCB4 or ABCC4 or ABCC5 or ABCG2

1199. Transport by Pcet into Extracellular Space
   H+ [extracellular space] + 5,10-Methylenetetrahydrofolate [extracellular space] => H+ [cytosol] + 5,10-Methylenetetrahydrofolate [cytosol]
   Genes: SLC46A1

1200. Transport by Folr into Extracellular Space
   5,10-Methylenetetrahydrofolate [extracellular space] => 5,10-Methylenetetrahydrofolate [cytosol]
   Genes: FOLR1 or FOLR2 or FOLR3

1201. 5-methyltetrahydrofolate transport via anion exchange
   5-Methyltetrahydrofolate [extracellular space] + Hydroxide ion [cytosol] <=> 5-Methyltetrahydrofolate [cytosol] + Hydroxide ion [extracellular space]

1202. 5-Methyltetrahydrofolate transport via receptor binding and protolysis
   5-Methyltetrahydrofolate [extracellular space] <=> 5-Methyltetrahydrofolate [cytosol]
   Genes: FOLR1 or FOLR1 or FOLR1 or FOLR1 or FOLR3 or FOLR1 or FOLR1

1203. 5-Methyltetrahydrofolate Transport via Anion Exchange
   5-Methyltetrahydrofolate [extracellular space] + H2O [cytosol] <=> 5-Methyltetrahydrofolate [cytosol] + H2O [extracellular space]
   Genes: SLC19A1 or SLC19A1

1204. Hydroxyprogesterone Transport, Antiport
   20alpha-Hydroxyprogesterone [extracellular space] + Hydroxide ion [cytosol] <=> 20alpha-Hydroxyprogesterone [cytosol] + Hydroxide ion [extracellular space]
   Genes: SLC19A1

1205. Hydroxyprogesterone transport
   20alpha-Hydroxyprogesterone [extracellular space] <=> 20alpha-Hydroxyprogesterone [cytosol]

1206. Chloride transport via iodide countertransport
   Chloride [extracellular space] + 2 I c [cytosol] => Chloride [cytosol] + 2 I c [extracellular space]
   Genes: SLC26A4

1207. Na+ / iodide cotransport
   I c [extracellular space] + 2 Sodium [extracellular space] <=> I c [cytosol] + 2 Sodium [cytosol]
   Genes: SLC5A5

1208. Iodide uniport
   I c [extracellular space] <=> I c [cytosol]
   Genes: SLC5A8

1209. HMR 6989
   I c [extracellular space] + Sodium [extracellular space] => I c [cytosol] + Sodium [cytosol]
   Genes: SLC5A5

1210. Chloride Transport via Hydroxide Antiport (2:1)
   2 Chloride [extracellular space] + H2O [cytosol] => 2 Chloride [cytosol] + H2O [extracellular space]
   Genes: SLC26A6 or SLC26A6 or SLC26A6

1211. Transport of beta alanine into the intestinal cells by beta transport system
   Beta-Alanine [extracellular space] + Chloride [extracellular space] + 2 Sodium [extracellular space] => Beta-Alanine [cytosol] + Chloride [cytosol] + 2 Sodium [cytosol]
   Genes: SLC6A6

1212. B-Alanine Secretion via Secretory Vesicle (ATP Driven)
   Beta-Alanine [cytosol] + ATP [cytosol] + H2O [cytosol] => ADP [cytosol] + Beta-Alanine [extracellular space] + H+ [cytosol] + Phosphate [cytosol]
   Genes: SLC32A1

1213. Amino acid transporter ATB0+ Facilitated diffusion
   Beta-Alanine [cytosol] <=> Beta-Alanine [extracellular space]

1214. HMR 9602
   Beta-Alanine [extracellular space] + 2 Chloride [extracellular space] + 3 Sodium [extracellular space] => Beta-Alanine [cytosol] + 2 Chloride [cytosol] + 3 Sodium [cytosol]
   Genes: SLC6A12

1215. Transport of taurine into the intestinal cells by beta transport system
   Chloride [extracellular space] + 2 Sodium [extracellular space] + Taurine [extracellular space] => Chloride [cytosol] + 2 Sodium [cytosol] + Taurine [cytosol]
   Genes: SLC6A6

1216. TAURt4 LPAREN 2 RPAREN r
   2 Sodium [extracellular space] + Taurine [extracellular space] <=> 2 Sodium [cytosol] + Taurine [cytosol]
   Genes: SLC6A6

1217. Taurine transport
   Taurine [cytosol] => Taurine [extracellular space]

1218. Transport of taurine into the intestinal cells by PAT1
   H+ [extracellular space] + Taurine [extracellular space] => H+ [cytosol] + Taurine [cytosol]
   Genes: SLC36A1

1219. HMR 9603
   2 Chloride [extracellular space] + Glycine betaine [extracellular space] + 3 Sodium [extracellular space] => 2 Chloride [cytosol] + Glycine betaine [cytosol] + 3 Sodium [cytosol]
   Genes: SLC6A12

1220. HMR 9613
   4-Aminobutanoate [extracellular space] + Chloride [extracellular space] + 2 Sodium [extracellular space] => 4-Aminobutanoate [cytosol] + Chloride [cytosol] + 2 Sodium [cytosol]
   Genes: SLC6A13 or SLC6A11 or SLC6A1

1221. HMR 9620
   Choline [extracellular space] + Chloride [extracellular space] + Sodium [extracellular space] => Choline [cytosol] + Chloride [cytosol] + Sodium [cytosol]
   Genes: SLC5A7

1222. Choline, sodium cotransport
   Choline [extracellular space] + Sodium [extracellular space] <=> Choline [cytosol] + Sodium [cytosol]
   Genes: SLC5A7

1223. Choline uniport
   Choline [extracellular space] <=> Choline [cytosol]
   Genes: SLC22A2 or SLC22A5 or SLC22A2

1224. Alanine Transport by B0At3
   L-Alanine [extracellular space] + Chloride [extracellular space] + Sodium [extracellular space] => L-Alanine [cytosol] + Chloride [cytosol] + Sodium [cytosol]
   Genes: SLC6A18 and CLTRN

1225. Putrescine excretion  cytosol to extracellular
   Putrescine [cytosol] <=> Putrescine [extracellular space]

1226. Taurocholic acid 3-sulfate ABC bile acid transporter
   ATP [cytosol] + H2O [cytosol] + Taurocholic acid 3-sulfate [cytosol] => ADP [cytosol] + H+ [cytosol] + Phosphate [cytosol] + Taurocholic acid 3-sulfate [extracellular space]
   Genes: ABCC3 or ABCC3 or ABCC3 or ABCC4 or ABCC2 or ABCG2

1227. Lithocholic acid 3-sulfate ABC bile acid transporter
   ATP [cytosol] + H2O [cytosol] + Lithocholic acid 3-sulfate [cytosol] => ADP [cytosol] + H+ [cytosol] + Lithocholic acid 3-sulfate [extracellular space] + Phosphate [cytosol]
   Genes: ABCC3 or ABCC3 or ABCC3 or ABCC4 or ABCC2 or ABCG2

1228. Isochenodeoxycholic acid ABC bile acid transporter
   ATP [cytosol] + H2O [cytosol] + Isochenodeoxycholic acid; 3beta,7alpha-Dihydroxy-5beta-cholanic acid [cytosol] => ADP [cytosol] + H+ [cytosol] + Isochenodeoxycholic acid; 3beta,7alpha-Dihydroxy-5beta-cholanic acid [extracellular space] + Phosphate [cytosol]
   Genes: ABCC3 or ABCB11 or ABCC3 or ABCC3 or ABCC2 or ABCC4

1229. Isochenodeoxycholic acid transport via sodium cotransport
   Isochenodeoxycholic acid; 3beta,7alpha-Dihydroxy-5beta-cholanic acid [extracellular space] + 2 Sodium [extracellular space] => Isochenodeoxycholic acid; 3beta,7alpha-Dihydroxy-5beta-cholanic acid [cytosol] + 2 Sodium [cytosol]
   Genes: SLC10A1 or SLC10A2

1230. Ursocholic acid ABC bile acid transporter
   ATP [cytosol] + H2O [cytosol] + Ursocholic acid; 3alpha,7beta,12alpha-Trihydroxy-5beta-cholan-24-oic acid; 3alpha,7beta,12alpha-Trihydroxy-5beta-cholanic acid; 7beta-Hydroxyisocholic acid; 7-Epicholic acid [cytosol] => ADP [cytosol] + H+ [cytosol] + Phosphate [cytosol] + Ursocholic acid; 3alpha,7beta,12alpha-Trihydroxy-5beta-cholan-24-oic acid; 3alpha,7beta,12alpha-Trihydroxy-5beta-cholanic acid; 7beta-Hydroxyisocholic acid; 7-Epicholic acid [extracellular space]
   Genes: ABCC3 or ABCB11 or ABCC3 or ABCC3 or ABCC2 or ABCC4

1231. Ursocholic acid transport via sodium cotransport
   2 Sodium [extracellular space] + Ursocholic acid; 3alpha,7beta,12alpha-Trihydroxy-5beta-cholan-24-oic acid; 3alpha,7beta,12alpha-Trihydroxy-5beta-cholanic acid; 7beta-Hydroxyisocholic acid; 7-Epicholic acid [extracellular space] => 2 Sodium [cytosol] + Ursocholic acid; 3alpha,7beta,12alpha-Trihydroxy-5beta-cholan-24-oic acid; 3alpha,7beta,12alpha-Trihydroxy-5beta-cholanic acid; 7beta-Hydroxyisocholic acid; 7-Epicholic acid [cytosol]
   Genes: SLC10A1 or SLC10A2

1232. Tauroursodeoxycholic acid 3-sulfate ABC bile acid transporter
   ATP [cytosol] + H2O [cytosol] + Tauroursodeoxycholic acid 3-sulfate [cytosol] => ADP [cytosol] + H+ [cytosol] + Phosphate [cytosol] + Tauroursodeoxycholic acid 3-sulfate [extracellular space]
   Genes: ABCC3 or ABCC3 or ABCC3 or ABCC4 or ABCC2 or ABCG2

1233. Taurohyocholic acid ABC bile acid transporter
   ATP [cytosol] + H2O [cytosol] + Taurohyocholic acid; N-(3alpha,6alpha,7alpha-Trihydroxy-5beta-cholan-24-oyl)taurine [cytosol] => ADP [cytosol] + H+ [cytosol] + Phosphate [cytosol] + Taurohyocholic acid; N-(3alpha,6alpha,7alpha-Trihydroxy-5beta-cholan-24-oyl)taurine [extracellular space]
   Genes: ABCC3 or ABCB11 or ABCC3 or ABCC3 or ABCC2

1234. Taurohyocholic acid transport via sodium cotransport
   2 Sodium [extracellular space] + Taurohyocholic acid; N-(3alpha,6alpha,7alpha-Trihydroxy-5beta-cholan-24-oyl)taurine [extracellular space] => 2 Sodium [cytosol] + Taurohyocholic acid; N-(3alpha,6alpha,7alpha-Trihydroxy-5beta-cholan-24-oyl)taurine [cytosol]
   Genes: SLC10A1 or SLC10A2

1235. Taurodeoxycholic acid 3-sulfate ABC bile acid transporter
   ATP [cytosol] + H2O [cytosol] + Taurodeoxycholic acid 3-sulfate [cytosol] => ADP [cytosol] + H+ [cytosol] + Phosphate [cytosol] + Taurodeoxycholic acid 3-sulfate [extracellular space]
   Genes: ABCC3 or ABCC3 or ABCC3 or ABCC4 or ABCC2 or ABCG2

1236. Ursodeoxycholic acid 3-sulfate ABC bile acid transporter
   ATP [cytosol] + H2O [cytosol] + Ursodeoxycholic acid 3-sulfate [cytosol] => ADP [cytosol] + H+ [cytosol] + Phosphate [cytosol] + Ursodeoxycholic acid 3-sulfate [extracellular space]
   Genes: ABCC3 or ABCC3 or ABCC3 or ABCC4 or ABCC2 or ABCG2

1237. Taurochenodeoxycholic acid 3-sulfate ABC bile acid transporter
   ATP [cytosol] + H2O [cytosol] + Taurochenodeoxycholic acid 3-sulfate [cytosol] => ADP [cytosol] + H+ [cytosol] + Phosphate [cytosol] + Taurochenodeoxycholic acid 3-sulfate [extracellular space]
   Genes: ABCC3 or ABCC3 or ABCC3 or ABCC4 or ABCC2 or ABCG2

1238. Resistance-Nodulation-Cell Division (RND) TCDB:2.A.60.1.14
   S-glutathionyl-ethacrynic-acid [cytosol] + Glycocholate [extracellular space] + Bicarbonate [cytosol] => S-glutathionyl-ethacrynic-acid [extracellular space] + Glycocholate [cytosol] + Bicarbonate [extracellular space]
   Genes: SLCO1A2

1239. Resistance-Nodulation-Cell Division (RND) TCDB:2.A.60.1.14
   S-glutathionyl-ethacrynic-acid [cytosol] + Bicarbonate [cytosol] + Taurocholic acid [extracellular space] => S-glutathionyl-ethacrynic-acid [extracellular space] + Bicarbonate [extracellular space] + Taurocholic acid [cytosol]
   Genes: SLCO1A2

1240. ABC bile acid transporter
   ATP [cytosol] + H2O [cytosol] + Taurocholic acid [cytosol] => ADP [cytosol] + H+ [cytosol] + Phosphate [cytosol] + Taurocholic acid [extracellular space]
   Genes: ABCC3 or ABCB11 or ABCC3 or ABCC3 or ABCC11

1241. Bile Acid Transport by ABCa8
   ATP [cytosol] + H2O [cytosol] + Taurocholic acid [extracellular space] => ADP [cytosol] + H+ [cytosol] + Phosphate [cytosol] + Taurocholic acid [cytosol]
   Genes: ABCA8

1242. Bile acid intracellular transport
   Taurocholic acid [extracellular space] <=> Taurocholic acid [cytosol]

1243. Taurocholate transport via sodium cotransport
   2 Sodium [extracellular space] + Taurocholic acid [extracellular space] => 2 Sodium [cytosol] + Taurocholic acid [cytosol]
   Genes: SLC10A1 or SLC10A2

1244. Na (+)Bile Acid Symporter Active Transport
   Sodium [extracellular space] + Taurocholic acid [extracellular space] => Sodium [cytosol] + Taurocholic acid [cytosol]
   Genes: SLC10A1

1245. Resistance-Nodulation-Cell Division (RND) TCDB:2.A.60.1.14
   Glutathionyl-leuc4 [cytosol] + Bicarbonate [cytosol] + Taurocholic acid [extracellular space] => Glutathionyl-leuc4 [extracellular space] + Bicarbonate [extracellular space] + Taurocholic acid [cytosol]
   Genes: SLCO1A2

1246. Resistance-Nodulation-Cell Division (RND) TCDB:2.A.60.1.14
   S-glutathionyl-2-4-dinitrobenzene [cytosol] + Bicarbonate [cytosol] + Taurocholic acid [extracellular space] => S-glutathionyl-2-4-dinitrobenzene [extracellular space] + Bicarbonate [extracellular space] + Taurocholic acid [cytosol]
   Genes: SLCO1A2

1247. Resistance-Nodulation-Cell Division (RND) TCDB:2.A.60.1.14
   Lithocholate [extracellular space] + S-glutathionyl-ethacrynic-acid [cytosol] + Bicarbonate [cytosol] => Lithocholate [cytosol] + S-glutathionyl-ethacrynic-acid [extracellular space] + Bicarbonate [extracellular space]
   Genes: SLCO1A2

1248. Resistance-Nodulation-Cell Division (RND) TCDB:2.A.60.1.14
   Taurolithocholate [extracellular space] + S-glutathionyl-ethacrynic-acid [cytosol] + Bicarbonate [cytosol] => Taurolithocholate [cytosol] + S-glutathionyl-ethacrynic-acid [extracellular space] + Bicarbonate [extracellular space]
   Genes: SLCO1A2

1249. Resistance-Nodulation-Cell Division (RND) TCDB:2.A.60.1.14
   Glycolithocholate [extracellular space] + S-glutathionyl-ethacrynic-acid [cytosol] + Bicarbonate [cytosol] => Glycolithocholate [cytosol] + S-glutathionyl-ethacrynic-acid [extracellular space] + Bicarbonate [extracellular space]
   Genes: SLCO1A2

1250. Resistance-Nodulation-Cell Division (RND) TCDB:2.A.60.1.14
   Tauroursodeoxycholate [extracellular space] + S-glutathionyl-ethacrynic-acid [cytosol] + Bicarbonate [cytosol] => Tauroursodeoxycholate [cytosol] + S-glutathionyl-ethacrynic-acid [extracellular space] + Bicarbonate [extracellular space]
   Genes: SLCO1A2

1251. Resistance-Nodulation-Cell Division (RND) TCDB:2.A.60.1.14
   Glycoursodeoxycholate [extracellular space] + S-glutathionyl-ethacrynic-acid [cytosol] + Bicarbonate [cytosol] => Glycoursodeoxycholate [cytosol] + S-glutathionyl-ethacrynic-acid [extracellular space] + Bicarbonate [extracellular space]
   Genes: SLCO1A2

1252. Resistance-Nodulation-Cell Division (RND) TCDB:2.A.60.1.14
   Sulfoglycolithocholate(2-) [extracellular space] + S-glutathionyl-ethacrynic-acid [cytosol] + Bicarbonate [cytosol] => Sulfoglycolithocholate(2-) [cytosol] + S-glutathionyl-ethacrynic-acid [extracellular space] + Bicarbonate [extracellular space]
   Genes: SLCO1A2

1253. Resistance-Nodulation-Cell Division (RND) TCDB:2.A.60.1.14
   S-glutathionyl-ethacrynic-acid [cytosol] + Bicarbonate [cytosol] + L-Thyroxine [extracellular space] => S-glutathionyl-ethacrynic-acid [extracellular space] + Bicarbonate [extracellular space] + L-Thyroxine [cytosol]
   Genes: SLCO1A2

1254. Resistance-Nodulation-Cell Division (RND) TCDB:2.A.60.1.14
   Reverse-triiodthyronine [extracellular space] + S-glutathionyl-ethacrynic-acid [cytosol] + Bicarbonate [cytosol] => Reverse-triiodthyronine [cytosol] + S-glutathionyl-ethacrynic-acid [extracellular space] + Bicarbonate [extracellular space]
   Genes: SLCO1A2

1255. Resistance-Nodulation-Cell Division (RND) TCDB:2.A.60.1.5
   S-glutathionyl-ethacrynic-acid [cytosol] + Arachidonic acid [extracellular space] + Bicarbonate [cytosol] => S-glutathionyl-ethacrynic-acid [extracellular space] + Arachidonic acid [cytosol] + Bicarbonate [extracellular space]
   Genes: SLCO1B1

1256. Resistance-Nodulation-Cell Division (RND) TCDB:2.A.60.1.5
   S-glutathionyl-ethacrynic-acid [cytosol] + Bicarbonate [cytosol] + Leukotriene C4 ER [extracellular space] => S-glutathionyl-ethacrynic-acid [extracellular space] + Bicarbonate [extracellular space] + Leukotriene C4 ER [cytosol]
   Genes: SLCO1B1

1257. Resistance-Nodulation-Cell Division (RND) TCDB:2.A.60.1.5
   S-glutathionyl-ethacrynic-acid [cytosol] + Bilirubin beta-diglucuronide [extracellular space] + Bicarbonate [cytosol] => S-glutathionyl-ethacrynic-acid [extracellular space] + Bilirubin beta-diglucuronide [cytosol] + Bicarbonate [extracellular space]
   Genes: SLCO1B1

1258. Resistance-Nodulation-Cell Division (RND) TCDB:2.A.60.1.5
   S-glutathionyl-ethacrynic-acid [cytosol] + Bicarbonate [cytosol] + Leukotriene D4 ER [extracellular space] => S-glutathionyl-ethacrynic-acid [extracellular space] + Bicarbonate [extracellular space] + Leukotriene D4 ER [cytosol]
   Genes: SLCO1B1

1259. Resistance-Nodulation-Cell Division (RND) TCDB:2.A.60.1.5
   Thromboxane-b2 [extracellular space] + S-glutathionyl-ethacrynic-acid [cytosol] + Bicarbonate [cytosol] => Thromboxane-b2 [cytosol] + S-glutathionyl-ethacrynic-acid [extracellular space] + Bicarbonate [extracellular space]
   Genes: SLCO1B1

1260. Resistance-Nodulation-Cell Division (RND) TCDB:2.A.60.1.5
   S-glutathionyl-ethacrynic-acid [cytosol] + Bicarbonate [cytosol] + Leukotriene F4 cytosol [extracellular space] => S-glutathionyl-ethacrynic-acid [extracellular space] + Bicarbonate [extracellular space] + Leukotriene F4 cytosol [cytosol]
   Genes: SLCO1B1

1261. Resistance-Nodulation-Cell Division (RND) TCDB:2.A.60.1.5
   S-glutathionyl-ethacrynic-acid [cytosol] + Prostaglandin A1(1-) [extracellular space] + Bicarbonate [cytosol] => S-glutathionyl-ethacrynic-acid [extracellular space] + Prostaglandin A1(1-) [cytosol] + Bicarbonate [extracellular space]
   Genes: SLCO1B1

1262. Resistance-Nodulation-Cell Division (RND) TCDB:2.A.60.1.5
   S-glutathionyl-ethacrynic-acid [cytosol] + Prostaglandin C1(1-) [extracellular space] + Bicarbonate [cytosol] => S-glutathionyl-ethacrynic-acid [extracellular space] + Prostaglandin C1(1-) [cytosol] + Bicarbonate [extracellular space]
   Genes: SLCO1B1

1263. Resistance-Nodulation-Cell Division (RND) TCDB:2.A.60.1.5
   S-glutathionyl-ethacrynic-acid [cytosol] + Prostaglandin-c2 [extracellular space] + Bicarbonate [cytosol] => S-glutathionyl-ethacrynic-acid [extracellular space] + Prostaglandin-c2 [cytosol] + Bicarbonate [extracellular space]
   Genes: SLCO1B1

1264. Resistance-Nodulation-Cell Division (RND) TCDB:2.A.60.1.5
   S-glutathionyl-ethacrynic-acid [cytosol] + Bicarbonate [cytosol] + Prostaglandin D2 [extracellular space] => S-glutathionyl-ethacrynic-acid [extracellular space] + Bicarbonate [extracellular space] + Prostaglandin D2 [cytosol]
   Genes: SLCO1B1

1265. Resistance-Nodulation-Cell Division (RND) TCDB:2.A.60.1.5
   S-glutathionyl-ethacrynic-acid [cytosol] + Prostaglandin-f1alpha [extracellular space] + Bicarbonate [cytosol] => S-glutathionyl-ethacrynic-acid [extracellular space] + Prostaglandin-f1alpha [cytosol] + Bicarbonate [extracellular space]
   Genes: SLCO1B1

1266. Resistance-Nodulation-Cell Division (RND) TCDB:2.A.60.1.5
   S-glutathionyl-ethacrynic-acid [cytosol] + Bicarbonate [cytosol] + Prostaglandin F2alpha [extracellular space] => S-glutathionyl-ethacrynic-acid [extracellular space] + Bicarbonate [extracellular space] + Prostaglandin F2alpha [cytosol]
   Genes: SLCO1B1

1267. Resistance-Nodulation-Cell Division (RND) TCDB:2.A.60.1.5
   S-glutathionyl-ethacrynic-acid [cytosol] + Prostaglandin-f2beta [extracellular space] + Bicarbonate [cytosol] => S-glutathionyl-ethacrynic-acid [extracellular space] + Prostaglandin-f2beta [cytosol] + Bicarbonate [extracellular space]
   Genes: SLCO1B1

1268. Resistance-Nodulation-Cell Division (RND) TCDB:2.A.60.1.5
   S-glutathionyl-ethacrynic-acid [cytosol] + Bicarbonate [cytosol] + Prostaglandin H2 [extracellular space] => S-glutathionyl-ethacrynic-acid [extracellular space] + Bicarbonate [extracellular space] + Prostaglandin H2 [cytosol]
   Genes: SLCO1B1

1269. Glycoside-Pentoside-Hexuronide (Gph):Cation Symporter Tcdb:2.A.28.1.1
   Glycocholate [extracellular space] + Sodium [extracellular space] => Glycocholate [cytosol] + Sodium [cytosol]
   Genes: SLC10A1

1270. Resistance-Nodulation-Cell Division (RND) TCDB:2.A.60.1.14
   Glutathionyl-leuc4 [cytosol] + Glycocholate [extracellular space] + Bicarbonate [cytosol] => Glutathionyl-leuc4 [extracellular space] + Glycocholate [cytosol] + Bicarbonate [extracellular space]
   Genes: SLCO1A2

1271. Resistance-Nodulation-Cell Division (RND) TCDB:2.A.60.1.14
   S-glutathionyl-2-4-dinitrobenzene [cytosol] + Glycocholate [extracellular space] + Bicarbonate [cytosol] => S-glutathionyl-2-4-dinitrobenzene [extracellular space] + Glycocholate [cytosol] + Bicarbonate [extracellular space]
   Genes: SLCO1A2

1272. Resistance-Nodulation-Cell Division (RND) TCDB:2.A.60.1.14
   Chenodeoxycholate [extracellular space] + Glutathionyl-leuc4 [cytosol] + Bicarbonate [cytosol] => Chenodeoxycholate [cytosol] + Glutathionyl-leuc4 [extracellular space] + Bicarbonate [extracellular space]
   Genes: SLCO1A2

1273. ATP-binding Cassette (ABC) TCDB:3.A.1.208.2
   Chenodeoxycholate [cytosol] + ATP [cytosol] + H2O [cytosol] => Chenodeoxycholate [extracellular space] + ADP [cytosol] + H+ [cytosol] + Phosphate [cytosol]
   Genes: ABCC2

1274. Glycoside-Pentoside-Hexuronide (GPH):Cation Symporter TCDB:2.A.28.1.1
   Chenodeoxycholate [extracellular space] + 2 Sodium [extracellular space] => Chenodeoxycholate [cytosol] + 2 Sodium [cytosol]
   Genes: SLC10A1

1275. Resistance-Nodulation-Cell Division (RND) TCDB:2.A.60.1.14
   Chenodeoxycholate [extracellular space] + S-glutathionyl-2-4-dinitrobenzene [cytosol] + Bicarbonate [cytosol] => Chenodeoxycholate [cytosol] + S-glutathionyl-2-4-dinitrobenzene [extracellular space] + Bicarbonate [extracellular space]
   Genes: SLCO1A2

1276. Resistance-Nodulation-Cell Division (RND) TCDB:2.A.60.1.14
   Taurolithocholate [extracellular space] + Glutathionyl-leuc4 [cytosol] + Bicarbonate [cytosol] => Taurolithocholate [cytosol] + Glutathionyl-leuc4 [extracellular space] + Bicarbonate [extracellular space]
   Genes: SLCO1A2

1277. Resistance-Nodulation-Cell Division (RND) TCDB:2.A.60.1.14
   Glycoursodeoxycholate [extracellular space] + Glutathionyl-leuc4 [cytosol] + Bicarbonate [cytosol] => Glycoursodeoxycholate [cytosol] + Glutathionyl-leuc4 [extracellular space] + Bicarbonate [extracellular space]
   Genes: SLCO1A2

1278. Resistance-Nodulation-Cell Division (RND) TCDB:2.A.60.1.14
   Sulfoglycolithocholate(2-) [extracellular space] + Glutathionyl-leuc4 [cytosol] + Bicarbonate [cytosol] => Sulfoglycolithocholate(2-) [cytosol] + Glutathionyl-leuc4 [extracellular space] + Bicarbonate [extracellular space]
   Genes: SLCO1A2

1279. Resistance-Nodulation-Cell Division (RND) TCDB:2.A.60.1.14
   2-[(4R)-4-[(1S,2S,5R,7R,10R,11S,14R,15R)-2,15-dimethyl-5-(sulfonatooxy)tetracyclo[8.7.0.0^{2,7}.0^{11,15}]heptadecan-14-yl]pentanamido]ethane-1-sulfonate [extracellular space] + Glutathionyl-leuc4 [cytosol] + Bicarbonate [cytosol] => 2-[(4R)-4-[(1S,2S,5R,7R,10R,11S,14R,15R)-2,15-dimethyl-5-(sulfonatooxy)tetracyclo[8.7.0.0^{2,7}.0^{11,15}]heptadecan-14-yl]pentanamido]ethane-1-sulfonate [cytosol] + Glutathionyl-leuc4 [extracellular space] + Bicarbonate [extracellular space]
   Genes: SLCO1A2

1280. Resistance-Nodulation-Cell Division (RND) TCDB:2.A.60.1.14
   Glutathionyl-leuc4 [cytosol] + Sulfochenodeoxycholate [extracellular space] + Bicarbonate [cytosol] => Glutathionyl-leuc4 [extracellular space] + Sulfochenodeoxycholate [cytosol] + Bicarbonate [extracellular space]
   Genes: SLCO1A2

1281. Resistance-Nodulation-Cell Division (RND) TCDB:2.A.60.1.14
   Glutathionyl-leuc4 [cytosol] + Bilirubin cytosol [extracellular space] + Bicarbonate [cytosol] => Glutathionyl-leuc4 [extracellular space] + Bilirubin cytosol [cytosol] + Bicarbonate [extracellular space]
   Genes: SLCO1A2

1282. Resistance-Nodulation-Cell Division (RND) TCDB:2.A.60.1.14
   Glutathionyl-leuc4 [cytosol] + Bicarbonate [cytosol] + Triiodothyronine [extracellular space] => Glutathionyl-leuc4 [extracellular space] + Bicarbonate [extracellular space] + Triiodothyronine [cytosol]
   Genes: SLCO1A2

1283. Resistance-Nodulation-Cell Division (RND) TCDB:2.A.60.1.5
   Glutathionyl-leuc4 [cytosol] + Bicarbonate [cytosol] + Leukotriene C4 ER [extracellular space] => Glutathionyl-leuc4 [extracellular space] + Bicarbonate [extracellular space] + Leukotriene C4 ER [cytosol]
   Genes: SLCO1B1